Fatty acid biosynthesis in Megasphaera massiliensis (metagenomic species pangenome msp_0245)
Subsystem of Gut microbiome atlas model msp_0245, a genome-scale metabolic model of Megasphaera massiliensis (metagenomic species pangenome msp_0245). It holds 44 reactions.
The model file names no subsystems; reactions are grouped by the subsystem or pathway that their identifiers have in BiGG, VMH, KEGG or MetaCyc, so a group may be only a fragment of its pathway.

reaction | equation | compartment | EC | gene rule | PMID
Acetyl-CoA:carbon-dioxide ligase (ADP-forming) | ATP + Acetyl-CoA + H2CO3 <=> ADP + Phosphate + H+ + Malonyl-CoA | cytosol | 6.4.1.2 | - | -
malonyl-ACP:[acyl-carrier-protein] transferase | Malonyl-CoA + ACP <=> CoA + Malonyl-acyl-carrierprotein- | cytosol | 2.3.1.0, 2.3.1.39, 2.3.1.85, 2.3.1.86 | - | -
Octanoyl-[acyl-carrier protein]:malonyl-[acyl-carrier-protein] | H+ + Octanoyl-ACP + Malonyl-acyl-carrierprotein- => CO2 + 3-oxodecanoyl-acp + ACP | cytosol | 2.3.1.41, 2.3.1.85, 2.3.1.86, 2.3.1.179, 2.3.1.180 | - | -
(3R)-3-Hydroxydecanoyl-[acyl-carrier-protein]:NADP+ oxidoreductase | NADPH + H+ + 3-oxodecanoyl-acp => NADP + (R)-3-Hydroxydecanoyl-[acyl-carrier protein] | cytosol | 1.1.1.100, 2.3.1.85, 2.3.1.86 | - | -
(3R)-3-Hydroxybutanoyl-[acyl-carrier-protein] hydro-lyase | (R)-3-Hydroxydecanoyl-[acyl-carrier protein] <=> H2O + (2E)-Decenoyl-[acp] | cytosol | 2.3.1.85, 2.3.1.86, 4.2.1.58, 4.2.1.60, 4.2.1.61 | - | -
Decanoyl-[acyl-carrier protein]:malonyl-CoA | NADH + H+ + (2E)-Decenoyl-[acp] => NAD + Decanoyl-ACP | cytosol | 1.3.1.9, 2.3.1.86 | - | -
Decanoyl-[acyl-carrier protein]:malonyl-[acyl-carrier-protein] | H+ + Decanoyl-ACP + Malonyl-acyl-carrierprotein- => CO2 + 3-oxododecanoyl-acp + ACP | cytosol | 2.3.1.41, 2.3.1.85, 2.3.1.86, 2.3.1.179, 2.3.1.180 | - | -
(3R)-3-Hydroxydodecanoyl-[acyl-carrier-protein]:NADP+ oxidoreductase | NADPH + H+ + 3-oxododecanoyl-acp => NADP + D-3-Hydroxydodecanoyl-[acp] | cytosol | 1.1.1.100, 2.3.1.85, 2.3.1.86 | - | -
(3R)-3-Hydroxybutanoyl-[acyl-carrier-protein] hydro-lyase | D-3-Hydroxydodecanoyl-[acp] <=> H2O + (2E)-Dodecenoyl-[acp] | cytosol | 2.3.1.85, 2.3.1.86, 4.2.1.58, 4.2.1.60, 4.2.1.61 | - | -
Dodecanoyl-[acyl-carrier protein]:malonyl-CoA | NADH + H+ + (2E)-Dodecenoyl-[acp] => NAD + Dodecanoyl-ACP | cytosol | 1.3.1.9, 2.3.1.86 | - | -
dodecanoyl-[acyl-carrier-protein]:malonyl-[acyl-carrier-protein] | H+ + Dodecanoyl-ACP + Malonyl-acyl-carrierprotein- => CO2 + 3-oxotetradecanoyl-acp + ACP | cytosol | 2.3.1.41, 2.3.1.85, 2.3.1.86, 2.3.1.179, 2.3.1.180 | - | -
(3R)-3-Hydroxytetradecanoyl-[acyl-carrier-protein]:NADP+ | NADPH + H+ + 3-oxotetradecanoyl-acp => NADP + HMA | cytosol | 1.1.1.100, 2.3.1.85, 2.3.1.86 | - | -
(3R)-3-Hydroxypalmitoyl-[acyl-carrier-protein] hydro-lyase | HMA <=> H2O + (2E)-Tetradecenoyl-[acp] | cytosol | 2.3.1.85, 2.3.1.86, 4.2.1.61 | - | -
Tetradecanoyl-[acyl-carrier protein]:malonyl-CoA | NADH + H+ + (2E)-Tetradecenoyl-[acp] => NAD + Myristoyl-ACP | cytosol | 1.3.1.9, 2.3.1.86 | - | -
Tetradecanoyl-[acyl-carrier protein]:malonyl-[acyl-carrier-protein] | H+ + Myristoyl-ACP + Malonyl-acyl-carrierprotein- => CO2 + 3-oxohexadecanoyl-acp + ACP | cytosol | 2.3.1.41, 2.3.1.85, 2.3.1.86, 2.3.1.179, 2.3.1.180 | - | -
(3R)-3-Hydroxypalmitoyl-[acyl-carrier-protein]:NADP+ oxidoreductase | NADPH + H+ + 3-oxohexadecanoyl-acp => NADP + R-3-hydroxypalmitoyl-acyl-carrierprotein- | cytosol | 1.1.1.100, 2.3.1.85, 2.3.1.86 | - | -
(3R)-3-Hydroxypalmitoyl-[acyl-carrier-protein] hydro-lyase | R-3-hydroxypalmitoyl-acyl-carrierprotein- <=> H2O + (2E)-Hexadecenoyl-[acp] | cytosol | 2.3.1.85, 2.3.1.86, 4.2.1.61 | - | -
Hexadecanoyl-[acyl-carrier protein]:malonyl-CoA | NADH + H+ + (2E)-Hexadecenoyl-[acp] => NAD + hexadecanoyl-acp | cytosol | 1.3.1.9, 2.3.1.86 | - | -
Oleoyl-[acyl-carrier-protein] hydrolase | H2O + hexadecanoyl-acp => H+ + Palmitate + ACP | cytosol | 2.3.1.85, 3.1.2.14 | - | -
Palmitate:CoA ligase (AMP-forming) | ATP + CoA + H+ + Palmitate => PPi + AMP + Palmitoyl-CoA | cytosol | 6.2.1.3 | - | -
acetyl-CoA:[acyl-carrier-protein] S-acetyltransferase | Acetyl-CoA + ACP <=> CoA + Acetyl-ACP | cytosol | 2.3.1.179, 2.3.1.180, 2.3.1.38, 2.3.1.41, 2.3.1.85, 2.3.1.86 | - | -
Acyl-[acyl-carrier-protein]:malonyl-[acyl-carrier-protein] | H+ + Malonyl-acyl-carrierprotein- + Acetyl-ACP => CO2 + Acetoacetyl-ACP + ACP | cytosol | 2.3.1.41, 2.3.1.85, 2.3.1.86, 2.3.1.179, 2.3.1.180 | - | -
(3R)-3-Hydroxybutanoyl-[acyl-carrier protein]:NADP+ oxidoreductase | NADP + (R)-3-Hydroxybutanoyl-[acyl-carrier protein] <=> NADPH + H+ + Acetoacetyl-ACP | cytosol | 1.1.1.100, 2.3.1.85, 2.3.1.86 | - | -
Hexadecanoyl-[acyl-carrier protein:malonyl-CoA | NADPH + H+ + (2E)-Hexadecenoyl-[acp] => NADP + hexadecanoyl-acp | cytosol | 1.3.1.10, 2.3.1.85 | - | -
fatty-acyl-ACP hydrolase | H2O + Myristoyl-ACP => H+ + Myristic acid + ACP | cytosol | 3.1.2.14 | - | -
Tetradecanoyl-[acyl-carrier protein]:malonyl-CoA | NADPH + H+ + (2E)-Tetradecenoyl-[acp] => NADP + Myristoyl-ACP | cytosol | 1.3.1.10, 2.3.1.85 | - | -
Dodecanoyl-[acyl-carrier protein]: malonyl-CoA | NADPH + H+ + (2E)-Dodecenoyl-[acp] => NADP + Dodecanoyl-ACP | cytosol | 1.3.1.10, 2.3.1.85 | - | -
Decanoyl-[acyl-carrier protein]:malonyl-CoA | NADPH + H+ + (2E)-Decenoyl-[acp] => NADP + Decanoyl-ACP | cytosol | 1.3.1.10, 2.3.1.85 | - | -
butyryl-[acyl-carrier protein]:malonyl-[acyl-carrier-protein] | H+ + Butyryl-ACP + Malonyl-acyl-carrierprotein- => CO2 + 3-Oxohexanoyl-[acp] + ACP | cytosol | 2.3.1.41, 2.3.1.85, 2.3.1.86, 2.3.1.179, 2.3.1.180 | - | -
(3R)-3-Hydroxyhexanoyl-[acyl-carrier-protein]:NADP+ oxidoreductase | NADPH + H+ + 3-Oxohexanoyl-[acp] => NADP + D-3-Hydroxyhexanoyl-[acp] | cytosol | 1.1.1.100, 2.3.1.85, 2.3.1.86 | - | -
(3R)-3-Hydroxybutanoyl-[acyl-carrier-protein] hydro-lyase | D-3-Hydroxyhexanoyl-[acp] <=> H2O + (2E)-Hexenoyl-[acp] | cytosol | 2.3.1.85, 2.3.1.86, 4.2.1.58 | - | -
Hexanoyl-[acyl-carrier protein]:malonyl-CoA | NADH + H+ + (2E)-Hexenoyl-[acp] => NAD + Hexanoyl-ACP | cytosol | 1.3.1.9, 2.3.1.86 | - | -
hexanoyl-[acyl-carrier protein]:malonyl-[acyl-carrier-protein] | H+ + Hexanoyl-ACP + Malonyl-acyl-carrierprotein- => CO2 + 3-oxooctanoyl-acp + ACP | cytosol | 2.3.1.41, 2.3.1.85, 2.3.1.86, 2.3.1.179, 2.3.1.180 | - | -
(3R)-3-Hydroxyoctanoyl-[acyl-carrier-protein]:NADP+ oxidoreductase | NADPH + H+ + 3-oxooctanoyl-acp => NADP + (R)-3-Hydroxyoctanoyl-[acyl-carrier protein] | cytosol | 1.1.1.100, 2.3.1.85, 2.3.1.86 | - | -
(3R)-3-Hydroxybutanoyl-[acyl-carrier-protein] hydro-lyase | (R)-3-Hydroxyoctanoyl-[acyl-carrier protein] <=> H2O + (2E)-Octenoyl-[acp] | cytosol | 2.3.1.85, 2.3.1.86, 4.2.1.58, 4.2.1.59, 4.2.1.61 | - | -
Octanoyl-[acyl-carrier protein]:malonyl-CoA | NADH + H+ + (2E)-Octenoyl-[acp] => NAD + Octanoyl-ACP | cytosol | 1.3.1.9, 2.3.1.86 | - | -
Octanoyl-[acyl-carrier protein]:malonyl-CoA | NADPH + H+ + (2E)-Octenoyl-[acp] => NADP + Octanoyl-ACP | cytosol | 1.3.1.10, 2.3.1.85 | - | -
Hexanoyl-[acyl-carrier protein]:oxoacyl- and enoyl-reducing and | NADPH + H+ + (2E)-Hexenoyl-[acp] => NADP + Hexanoyl-ACP | cytosol | 1.3.1.10, 2.3.1.85 | - | -
(3R)-3-Hydroxybutanoyl-[acyl-carrier-protein] hydro-lyase | (R)-3-Hydroxybutanoyl-[acyl-carrier protein] <=> H2O + But-2-enoyl-[acyl-carrier protein] | cytosol | 4.2.1.58 | - | -
Butyryl-[acyl-carrier protein]:malonyl-CoA | NADH + H+ + But-2-enoyl-[acyl-carrier protein] => NAD + Butyryl-ACP | cytosol | 1.3.1.9, 2.3.1.86 | - | -
Butyryl-[acyl-carrier protein]:malonyl-CoA | NADPH + H+ + But-2-enoyl-[acyl-carrier protein] => NADP + Butyryl-ACP | cytosol | 1.3.1.10 | - | -
3oxoacyl-acp reductase (c18:0) | NADPH + H+ + 3-Oxostearoyl-[acp] => NADP + 3-Hydroxystearoyl-[acp] | cytosol | 1.1.1.100 | - | -
3hydroxyacyl-acp dehydratase (c18:0) | H2O + (2E)-Octadecenoyl-[acp] => 3-Hydroxystearoyl-[acp] | cytosol | 4.2.1.- | - | -
rxn07579 | NADH + H+ + (2E)-Octadecenoyl-[acp] => NAD + Stearoyl-[acyl-carrier protein] | cytosol | 1.3.1.- | - | -